One subsystem of blankName (saracardoso/Metabolic_Models), a genome-scale metabolic model of Homo sapiens: 94 reactions and 109 genes.

1. MAR00448, EC 2.7.1.30
   ATP + glycerol → ADP + H+ + sn-glycerol-3-phosphate  (mitochondria)
   Genes: GK5 or GK2 or GK or GK3
   Evidence: PMID 6316940

2. MAR00579, EC 2.3.1.15
   sn-glycerol-3-phosphate + acyl-CoA pool → CoA + 1-acylglycerol-3P pool  (mitochondria)
   Genes: GPAM or GPAT3 or GPAT4 or GPAT2
   Evidence: PMID 12573444, 17170135, 17389595

3. MAR00580, EC 2.3.1.51
   1-acylglycerol-3P pool + acyl-CoA pool → CoA + phosphatidate-CL pool  (mitochondria)
   Genes: ABHD5 or AGPAT4 or MBOAT2 or AGPAT5 or AGPAT3 or AGPAT2 or MBOAT1 or LCLAT1 or AGPAT1
   Evidence: PMID 16620771

4. MAR00581, EC 2.7.7.41
   CTP + H+ + phosphatidate-CL pool → CDP-diacylglycerol-CL pool + PPi  (mitochondria)
   Genes: CDS2 or CDS1
   Evidence: PMID 1330695, 9115637

5. MAR00582, EC 2.7.8.5
   CDP-diacylglycerol-CL pool + sn-glycerol-3-phosphate → CMP + H+ + PGP-CL pool  (mitochondria)
   Genes: PGS1
   Evidence: PMID 10799718, 12531542, 566612

6. MAR00584, EC 3.1.3.27
   H2O + PGP-CL pool → PG-CL pool + Pi  (mitochondria)
   Evidence: PMID 10799718, 12531542, 566612

7. MAR00586, EC 2.7.8.-
   CDP-diacylglycerol-CL pool + PG-CL pool → CL pool + CMP + H+  (mitochondria)
   Genes: CRLS1
   Evidence: PMID 10799718, 12531542, 1550861, 566612, 7833797

8. MAR00481, EC 1.1.1.8
   DHAP + H+ + NADH → NAD+ + sn-glycerol-3-phosphate  (peroxisome)
   Genes: GPD1L or GPD1
   Evidence: PMID 17045662, 7772607 Closed in the default model.

9. MAR00589, EC 2.3.1.51
   1-acylglycerol-3P pool + acyl-CoA pool → CoA + phosphatidate-LD-PC pool  (cytosol)
   Genes: ABHD5 or AGPAT4 or MBOAT2 or AGPAT5 or AGPAT3 or AGPAT2 or MBOAT1 or LCLAT1 or AGPAT1
   Evidence: PMID 16620771 Closed in the default model.

10. MAR00597, EC 3.1.3.4
   H2O + phosphatidate-LD-PC pool → 1,2-diacylglycerol-LD-PC pool + Pi  (cytosol)
   Genes: PLPP1 or LPIN2 or PLPPR2 or PLPPR4 or PLPPR3 or LPIN3 or LPIN1 or PLPP2 or PLPP5 or PLPP3 or PLPP4
   Evidence: PMID 8403799, 9370313 Closed in the default model.

11. MAR00625, EC 2.7.8.2
   1,2-diacylglycerol-LD-PC pool + CDP-choline → CMP + H+ + PC-LD pool  (cytosol)
   Genes: CHPT1 or CEPT1
   Evidence: PMID 3029085, 6295501

12. MAR00623, EC 2.7.8.29
   PC-LD pool + serine → choline + PS-LD pool  (cytosol)
   Genes: PTDSS1
   Evidence: PMID 10718344, 10600531

13. MAR00636, EC 2.7.1.32
   ATP + choline → ADP + H+ + phosphocholine  (cytosol)
   Genes: CHKB or CHKA
   Evidence: PMID 11964179, 1618328, 199433, 9370318

14. MAR00638, EC 2.7.7.15
   CTP + H+ + phosphocholine → CDP-choline + PPi  (cytosol)
   Genes: PCYT1B or PCYT1A
   Evidence: PMID 10480912, 2557076, 8385107, 9593753

15. MAR00468, EC 2.7.8.2
   1,2-diacylglycerol-bile-PC pool + CDP-choline → bile-PC pool + CMP + H+  (cytosol)
   Genes: CHPT1 or CEPT1
   Evidence: PMID 3029085, 6295501 Closed in the default model.

16. MAR08424, EC 3.1.3.75
   H2O + phosphocholine → choline + Pi  (cytosol)
   Genes: PHOSPHO1 Closed in the default model.

17. MAR00640, EC 2.3.1.6
   acetyl-CoA + choline → acetylcholine + CoA  (cytosol)
   Genes: CHAT Closed in the default model.

18. MAR00641, EC 3.1.1.7, 3.1.1.8
   acetylcholine + H2O → acetate + choline + H+  (cytosol)
   Genes: ACHE or BCHE Closed in the default model.

19. MAR00627, EC 4.1.1.65
   H+ + PS-LD pool → CO2 + PE-LD pool  (cytosol)
   Genes: PISD

20. MAR00622, EC 2.7.8.29
   PE-LD pool + serine → ethanolamine + PS-LD pool  (cytosol)
   Genes: PTDSS2
   Evidence: PMID 15052332

21. MAR00647, EC 4.3.1.7
   ethanolamine → acetaldehyde + H+ + NH3  (cytosol) Closed in the default model.

22. MAR00648, EC 2.7.1.82
   ATP + ethanolamine → ADP + ethanolamine-phosphate + H+  (cytosol)
   Genes: CHKB or CHKA or ETNK1 or ETNK2
   Evidence: PMID 216713, 9370318

23. MAR00649, EC 3.1.3.75
   ethanolamine-phosphate + H2O → ethanolamine + Pi  (cytosol)
   Genes: PHOSPHO1
   Evidence: PMID 14983068 Closed in the default model.

24. MAR00651, EC 2.7.7.14
   CTP + ethanolamine-phosphate + H+ → CDP-ethanolamine + PPi  (cytosol)
   Genes: PCYT2
   Evidence: PMID 8385107

25. MAR00614, EC 2.7.8.1
   1,2-diacylglycerol-LD-PE pool + CDP-ethanolamine → CMP + H+ + PE-LD pool  (cytosol)
   Genes: CEPT1 or SELENOI
   Evidence: PMID 17132865

26. MAR00642, EC 3.1.4.4
   H2O + PE-LD pool → ethanolamine + H+ + phosphatidate-LD-PE pool  (cytosol)
   Genes: PLD1 or PLD3 or PLD2 or PLD4
   Evidence: PMID 1869526 Closed in the default model.

27. MAR00598, EC 3.1.3.4
   H2O + phosphatidate-LD-PE pool → 1,2-diacylglycerol-LD-PE pool + Pi  (cytosol)
   Genes: PLPP1 or LPIN2 or PLPPR2 or PLPPR4 or PLPPR3 or LPIN3 or LPIN1 or PLPP2 or PLPP5 or PLPP3 or PLPP4
   Evidence: PMID 8403799, 9370313

28. MAR00643, EC 3.1.1.4
   H2O + PE-LD pool → 1-acyl-PE pool + H+ + fatty acid pool  (cytosol)
   Genes: PLA2G10 or PLA2G3 or PLA2G4C or PLA2G4A or PLA2G2D or PLA2G12A or PLA2G5 or PLA2G12B or PLA2G2F or PLA2G4D or PLB1 or PLA2G4F or JMJD7-PLA2G4B or PLA2G1B or PLAAT3 or PLA2G6 or PLA2G2C or PLA2G4E or PLA2G2A or PLA2G2E or PLA2G4B Closed in the default model.

29. MAR00644, EC 2.3.1.23
   1-acyl-PE pool + acyl-CoA pool → CoA + PE-LD pool  (cytosol)
   Genes: LPCAT2 or LPCAT3 or LPCAT1 or LPCAT4 Closed in the default model.

30. MAR00653, EC 2.1.1.17
   PE-LD pool + SAM → H+ + PE-NME-LD pool + SAH  (cytosol)
   Genes: PEMT

31. MAR00654, EC 2.1.1.17
   PE-NME-LD pool + SAM → H+ + PPE-NME2-LD pool + SAH  (cytosol)
   Genes: PEMT
   Evidence: PMID 12431977

32. MAR00657, EC 2.1.1.17
   PPE-NME2-LD pool + SAM → H+ + PC-LD pool + SAH  (cytosol)
   Genes: PEMT
   Evidence: PMID 12431977

33. MAR00629, EC 3.1.4.4
   H2O + PC-LD pool → choline + H+ + phosphatidate-LD-PC pool  (cytosol)
   Genes: PLD1 or PLD3 or PLD2 or PLD4 or PLD6
   Evidence: PMID 10425394, 10818442, 1869526 Closed in the default model.

34. MAR00630, EC 3.1.1.4
   H2O + PC-LD pool → 2-lysolecithin pool + H+ + fatty acid pool  (cytosol)
   Genes: PLA2G10 or PLA2G3 or PLA2G4C or PLA2G4A or PLA2G2D or PLA2G12A or PLA2G5 or PLA2G12B or PLA2G2F or PLA2G4D or PLB1 or PLA2G4F or JMJD7-PLA2G4B or PLA2G1B or PLAAT3 or PLA2G6 or PLA2G2C or PLA2G4E or PLA2G2A or PLA2G2E or PLA2G4B
   Evidence: PMID 11275266, 14744027, 7356635 Closed in the default model.

35. MAR00632, EC 2.3.1.23
   2-lysolecithin pool + acyl-CoA pool → CoA + PC-LD pool  (cytosol)
   Genes: LPCAT2 or LPCAT3 or LPCAT1 or LPCAT4

36. MAR00634, EC 2.3.1.43
   cholesterol + PC-LD pool → 2-lysolecithin pool + cholesterol-ester pool  (cytosol)
   Genes: LCAT
   Evidence: PMID 4335615, 4340992, 9829992 Closed in the default model.

37. MAR00633, EC 3.1.1.5
   2-lysolecithin pool + H2O → H+ + sn-glycerol-3-PC + fatty acid pool  (cytosol)
   Genes: LYPLA2 or PNPLA6 or PLA2G15 or LGALS13 or CLC or PLA2G4A or LYPLA1 or PNPLA7 or PNPLA8 or PLB1 or ASPG or CLCF1

38. MAR00635, EC 3.1.4.2
   H2O + sn-glycerol-3-PC → choline + H+ + sn-glycerol-3-phosphate  (cytosol)
   Genes: GPCPD1 Closed in the default model.

39. MAR00483, EC 1.1.5.3
   sn-glycerol-3-phosphate [cytosol] + ubiquinone [mitochondria] → DHAP [cytosol] + ubiquinol [mitochondria]
   Genes: GPD2
   Evidence: PMID 11955283, 2115809, 2923620, 3338458, 340460, 8401296, 8549872, 8579375, 9171333, 9244403, 9559543 Closed in the default model.

40. MAR00478, EC 1.1.1.94
   DHAP + H+ + NADPH → NADP+ + sn-glycerol-3-phosphate  (cytosol)
   Genes: GPD1
   Evidence: PMID 16460752 Closed in the default model.

41. MAR00482, EC 1.1.5.3
   FAD + sn-glycerol-3-phosphate → DHAP + FADH2  (cytosol)
   Genes: GPD2 Closed in the default model.

42. MAR00479, EC 1.1.1.8
   DHAP + H+ + NADH → NAD+ + sn-glycerol-3-phosphate  (cytosol)
   Genes: GPD1L or GPD1
   Evidence: PMID 17045662, 7772607 Closed in the default model.

43. Phosphatidyl-CMP: Glycerophosphate Phosphatidyltransferase, EC 2.7.8.11
   sn-glycerol-3-phosphate + CDP-diacylglycerol-CL pool → CMP + H+ + PGP-CL pool  (cytosol)
   Genes: PGS1
   Evidence: PMID 10799718

44. Phosphatidylglycerol Phosphate Phosphatase (Homo Sapiens), EC 3.1.3.27
   H2O + PGP-CL pool → Pi + PG-CL pool  (cytosol)
   Genes: PTPMT1
   Evidence: PMID 10799718

45. Cardiolipin Synthase (Homo Sapiens), EC 2.3.1.21
   PG-CL pool + CDP-diacylglycerol-CL pool → CL pool + CMP + H+  (cytosol)
   Genes: CRLS1
   Evidence: PMID 10799718

46. MAR09805, EC 3.1.4.38
   H2O + sn-glycerol-3-PC → glycerol + H+ + phosphocholine  (cytosol)
   Genes: ENPP6 Closed in the default model.

47. MAR00450, EC 2.7.1.30
   ATP + glycerol → ADP + H+ + sn-glycerol-3-phosphate  (cytosol)
   Genes: GK5 or GK2 or GK or GK3
   Evidence: PMID 15845384, 6316940

48. Glycerophosphocholine Phosphodiesterase, EC 3.1.4.2
   H2O + sn-glycerol-3-PC → choline + H+ + Glycerol 2-Phosphate  (cytosol)
   Genes: GPCPD1
   Evidence: PMID 182119, 3829393 Closed in the default model.

49. MAR07597
   alkyl-glycerone-3-phosphate + 2 H+ + NADPH + fatty acid pool → 2-acyl-1-alkyl-sn-glycero-3-phosphate + H2O + NADP+  (cytosol) Closed in the default model.

50. MAR00645, EC 3.1.1.5
   1-acyl-PE pool + H2O → H+ + sn-glycerol-3-PE + fatty acid pool  (cytosol)
   Genes: LYPLA2 or PNPLA6 or PLA2G15 or LGALS13 or CLC or PLA2G4A or LYPLA1 or PNPLA7 or PNPLA8 or PLB1 or ASPG or CLCF1 Closed in the default model.

51. MAR00646, EC 3.1.4.2
   H2O + sn-glycerol-3-PE → ethanolamine + H+ + sn-glycerol-3-phosphate  (cytosol)
   Genes: GPCPD1 Closed in the default model.

52. MAR00615, EC 2.7.8.1
   1,2-diacylglycerol-LD-PS pool + CDP-ethanolamine → CMP + H+ + PE-PS-LD pool  (cytosol)
   Genes: CEPT1 or SELENOI
   Evidence: PMID 17132865

53. MAR00616, EC 4.1.1.65
   CO2 + PE-PS-LD pool → H+ + PS-LD pool  (cytosol)
   Genes: PISD
   Evidence: PMID 15052332, 6859873, 9211308

54. MAR00660, EC 3.1.4.4
   H2O + PS-LD pool → H+ + phosphatidate-LD-PS pool + serine  (cytosol)
   Genes: PLD1 or PLD3 or PLD2 or PLD4
   Evidence: PMID 11182251 Closed in the default model.

55. MAR00599, EC 3.1.3.4
   H2O + phosphatidate-LD-PS pool → 1,2-diacylglycerol-LD-PS pool + Pi  (cytosol)
   Genes: PLPP1 or LPIN2 or PLPPR2 or PLPPR4 or PLPPR3 or LPIN3 or LPIN1 or PLPP2 or PLPP5 or PLPP3 or PLPP4
   Evidence: PMID 8403799, 9370313

56. MAR04627, EC 2.1.1.103
   ethanolamine-phosphate + SAM → H+ + N-methylethanolamine-phosphate + SAH  (cytosol)
   Genes: CYP27A1
   Evidence: PMID 2403362 Closed in the default model.

57. MAR04838, EC 2.1.1.103
   N-methylethanolamine-phosphate + SAM → 2 H+ + phosphodimethylethanolamine + SAH  (cytosol)
   Genes: CYP27A1
   Evidence: PMID 2403362 Closed in the default model.

58. MAR04839, EC 2.1.1.103
   phosphodimethylethanolamine + SAM → phosphocholine + SAH  (cytosol)
   Genes: CYP27A1
   Evidence: PMID 2403362 Closed in the default model.

59. MAR00590, EC 2.3.1.51
   1-acylglycerol-3P pool + acyl-CoA pool → CoA + phosphatidate-LD-PE pool  (cytosol)
   Genes: ABHD5 or AGPAT4 or MBOAT2 or AGPAT5 or AGPAT3 or AGPAT2 or MBOAT1 or LCLAT1 or AGPAT1
   Evidence: PMID 16620771 Closed in the default model.

60. MAR00591, EC 2.3.1.51
   1-acylglycerol-3P pool + acyl-CoA pool → CoA + phosphatidate-LD-PS pool  (cytosol)
   Genes: ABHD5 or AGPAT4 or MBOAT2 or AGPAT5 or AGPAT3 or AGPAT2 or MBOAT1 or LCLAT1 or AGPAT1
   Evidence: PMID 16620771

61. MAR00592, EC 2.3.1.51
   1-acylglycerol-3P pool + acyl-CoA pool → CoA + phosphatidate-LD-PI pool  (cytosol)
   Genes: ABHD5 or AGPAT4 or MBOAT2 or AGPAT5 or AGPAT3 or AGPAT2 or MBOAT1 or LCLAT1 or AGPAT1
   Evidence: PMID 16620771 Closed in the default model.

62. MAR00600, EC 3.1.3.4
   H2O + phosphatidate-LD-PI pool → 1,2-diacylglycerol-LD-PI pool + Pi  (cytosol)
   Genes: PLPP1 or LPIN2 or PLPPR2 or PLPPR4 or PLPPR3 or LPIN3 or LPIN1 or PLPP2 or PLPP5 or PLPP3 or PLPP4
   Evidence: PMID 8403799, 9370313 Closed in the default model.

63. MAR00607, EC 2.7.7.41
   CDP-diacylglycerol-LD-PI pool + PPi ⇌ CTP + H+ + phosphatidate-LD-PI pool  (cytosol)
   Genes: CDS2 or CDS1
   Evidence: PMID 1330695, 9370329

64. Phosphatidate Cytidylyltransferase, EC 2.7.7.41
   CTP + H+ + phosphatidate-LD-PI pool → CDP-diacylglycerol-LD-PI pool + PPi  (cytosol)
   Genes: CDS2 or CDS1 Closed in the default model.

65. MAR00610, EC 2.7.8.11
   CDP-diacylglycerol-LD-PI pool + inositol → CMP + H+ + PI pool  (cytosol)
   Genes: CDIPT
   Evidence: PMID 9370331

66. MAR00593, EC 2.3.1.51
   1-acylglycerol-3P pool + acyl-CoA pool → CoA + phosphatidate-LD-SM pool  (cytosol)
   Genes: ABHD5 or AGPAT4 or MBOAT2 or AGPAT5 or AGPAT3 or AGPAT2 or MBOAT1 or LCLAT1 or AGPAT1
   Evidence: PMID 16620771

67. MAR00601, EC 3.1.3.4
   H2O + phosphatidate-LD-SM pool → 1,2-diacylglycerol-LD-SM pool + Pi  (cytosol)
   Genes: PLPP1 or LPIN2 or PLPPR2 or PLPPR4 or PLPPR3 or LPIN3 or LPIN1 or PLPP2 or PLPP5 or PLPP3 or PLPP4
   Evidence: PMID 8403799, 9370313

68. MAR00594, EC 2.3.1.51
   1-acylglycerol-3P-bile-PC pool + acyl-CoA-bile-PC pool → CoA + phosphatidate-bile-PC pool  (cytosol)
   Genes: ABHD5 or AGPAT4 or MBOAT2 or AGPAT5 or AGPAT3 or AGPAT2 or MBOAT1 or LCLAT1 or AGPAT1
   Evidence: PMID 16620771 Closed in the default model.

69. MAR00602, EC 3.1.3.4
   H2O + phosphatidate-bile-PC pool → 1,2-diacylglycerol-bile-PC pool + Pi  (cytosol)
   Genes: PLPP1 or LPIN2 or PLPPR2 or PLPPR4 or PLPPR3 or LPIN3 or LPIN1 or PLPP2 or PLPP5 or PLPP3 or PLPP4
   Evidence: PMID 15258914, 17463059 Closed in the default model.

70. MAR00613, EC 2.7.8.11
   CDP-diacylglycerol-LD-PI pool + inositol → CMP + H+ + PI pool  (endoplasmic reticulum)
   Genes: CDIPT
   Evidence: PMID 9370331

71. MAR07591, EC 1.1.1.2
   NADP+ + 1-acylglycerol-3P pool ⇌ acylglycerone-phosphate + H+ + NADPH  (cytosol)
   Genes: AKR1A1
   Evidence: PMID 7669785

72. MAR07594, EC 2.5.1.26
   acylglycerone-phosphate + Hydroxy Alkyl Chain → alkyl-glycerone-3-phosphate + H+ + fatty acid pool  (peroxisome)
   Genes: AGPS

73. MAR07612, EC 3.1.1.47
   2-acetyl-1-alkyl-sn-glycero-3-phosphocholine + H2O → 1-organyl-2-lyso-sn-glycero-3-phosphocholine + acetate + H+  (extracellular)
   Genes: PLA2G7 Closed in the default model.

74. MAR07755, EC 2.7.1.29
   ATP + glycerone → ADP + DHAP + H+  (extracellular)
   Genes: TKFC

75. MAR08362, EC 2.3.1.6
   acetylcholine + CoA → acetyl-CoA + choline  (nucleus)
   Genes: CHAT Closed in the default model.

76. MAR08421, EC 3.1.1.7, 3.1.1.8
   acetylcholine + H2O → acetate + choline + H+  (extracellular)
   Genes: ACHE or BCHE Closed in the default model.

77. MAR08519, EC 3.1.1.47
   2-acetyl-1-alkyl-sn-glycero-3-phosphocholine + H2O → 1-alkyl-2-lysoglycerol-3-phosphocholine + acetate + H+  (extracellular)
   Genes: PLA2G7 Closed in the default model.

78. MAR08522
   1-radyl-2-acyl-sn-glycero-3-phosphocholine + H2O → 1-alkyl-2-lysoglycerol-3-phosphocholine + H+ + fatty acid pool  (cytosol) Closed in the default model.

79. MAR08521
   1-alkyl-2-lysoglycerol-3-phosphocholine + acetyl-CoA → 2-acetyl-1-alkyl-sn-glycero-3-phosphocholine + CoA  (cytosol)
   Genes: LPCAT2 or LPCAT1 or LPCAT4 Closed in the default model.

80. MAR07611, EC 3.1.1.47
   2-acetyl-1-alkyl-sn-glycero-3-phosphocholine + H2O → 1-organyl-2-lyso-sn-glycero-3-phosphocholine + acetate + H+  (cytosol)
   Genes: PAFAH1B1 or PAFAH1B3 or PAFAH2 or ASPG or PAFAH1B2 Closed in the default model.

81. MAR07613, EC 2.3.1.67
   1-organyl-2-lyso-sn-glycero-3-phosphocholine + acetyl-CoA → 2-acetyl-1-alkyl-sn-glycero-3-phosphocholine + CoA  (cytosol)
   Genes: LPCAT2 or LPCAT1 Closed in the default model.

82. MAR08518, EC 3.1.1.47
   2-acetyl-1-alkyl-sn-glycero-3-phosphocholine + H2O → 1-alkyl-2-lysoglycerol-3-phosphocholine + acetate + H+  (cytosol)
   Genes: PAFAH1B1 or PAFAH1B3 or PAFAH2 or ASPG or PAFAH1B2 Closed in the default model.

83. RE3378C, EC 1.14.14.1
   1-alkyl-2-lysoglycerol-3-phosphocholine + H2O → choline + H+ + 1-Alkyl-Sn-Glycerol 3-Phosphate  (cytosol) Closed in the default model.

84. RE3039C
   acetyl-CoA + 1-Alkyl-Sn-Glycerol 3-Phosphate ⇌ CoA + 1-Alkyl-2-Acetyl-Sn-Glycerol 3-Phosphate  (cytosol)

85. Alkylacetylglycerophosphatase, EC 3.1.3.59
   H2O + 1-Alkyl-2-Acetyl-Sn-Glycerol 3-Phosphate ⇌ 1-alkyl-2-acetyl-sn-glycerol + Pi  (cytosol)
   Evidence: PMID 8786821

86. MAR08523, EC 3.1.4.4
   H2O + PC-LD pool → choline + H+ + phosphatidate-LD-PC pool  (Golgi apparatus)
   Genes: PLD1 or PLD3 or PLD2 or PLD4 Closed in the default model.

87. Phosphatidate Cytidylyltransferase, EC 2.7.7.41
   CTP + H+ + phosphatidate-LD-PI pool → PPi + CDP-diacylglycerol-LD-PI pool  (mitochondria)
   Genes: CDS2 or CDS1 Closed in the default model.

88. Diacylglycerol Phosphate Kinase (Homo Sapiens), EC 2.7.1.107
   1,2-diacylglycerol-LD-TAG pool + ATP → ADP + H+ + phosphatidate-LD-TAG pool  (nucleus)
   Genes: DGKZ or DGKI Closed in the default model.

89. Phosphatidylethanolamine N-Methyltransferase, EC 2.1.1.17
   PE-LD pool + 3 SAM → 3 H+ + PC-LD pool + 3 SAH  (endoplasmic reticulum)
   Genes: PEMT
   Evidence: PMID 9989271

90. MAR08525, EC 3.1.4.4
   H2O + PC-LD pool → choline + H+ + phosphatidate-LD-PC pool  (endoplasmic reticulum)
   Genes: PLD1 or PLD3 or PLD2 or PLD4 Closed in the default model.

91. Phosphatidylserine Decarboxylase, EC 4.1.1.65
   H+ + PS-LD pool → CO2 + PE-LD pool  (mitochondria)
   Genes: PISD
   Evidence: PMID 15052331, 9370338

92. Phosphatidylethanolamine N-Methyltransferase, EC 2.1.1.17
   PE-LD pool + 3 SAM → 3 H+ + 3 SAH + PC-LD pool  (mitochondria)
   Genes: PEMT
   Evidence: PMID 9989271

93. Choline Phosphatase, EC 3.1.4.4
   H2O + PC-LD pool → choline + H+ + phosphatidate-LD-PC pool  (mitochondria)
   Genes: PLD1
   Evidence: PMID 11481335, 8530346 Closed in the default model.

94. Alcohol Dehydrogenase (NADP+), EC 1.1.1.2
   alkyl-glycerone-3-phosphate + H+ + NADPH → NADP+ + 1-Alkyl-Sn-Glycerol 3-Phosphate  (cytosol)
   Genes: AKR1A1
   Evidence: PMID 3615425

Subsystem: Glycerophospholipid metabolism